Cardiolipin Biosynthesis CL(i-13:0/i-16:0/i-24:0/a-17:0)[rac] (SMP0446285)

Organism: Homo sapiens
Category: Metabolite Pathway / Metabolic

Summary:
Cardiolipin (CL) is an important component of the inner mitochondrial membrane where it constitutes about 20% of the total lipid composition. It is essential for the optimal function of numerous enzymes that are involved in mitochondrial energy metabolism (Wikipedia). Cardiolipin biosynthesis occurs mainly in the mitochondria, but there also exists an alternative synthesis route for CDP-diacylglycerol that takes place in the endoplasmic reticulum. This second route may supplement this pathway. All membrane-localized enzymes are coloured dark green in the image. First, dihydroxyacetone phosphate (or glycerone phosphate) from glycolysis is used by the cytosolic enzyme glycerol-3-phosphate dehydrogenase [NAD(+)] to synthesize sn-glycerol 3-phosphate. Second, the mitochondrial outer membrane enzyme glycerol-3-phosphate acyltransferase esterifies an acyl-group to the sn-1 position of sn-glycerol 3-phosphate to form 1-acyl-sn-glycerol 3-phosphate (lysophosphatidic acid or LPA). Third, the enzyme 1-acyl-sn-glycerol-3-phosphate acyltransferase converts LPA into phosphatidic acid (PA or 1,2-diacyl-sn-glycerol 3-phosphate) by esterifying an acyl-group to the sn-2 position of the glycerol backbone. PA is then transferred to the inner mitochondrial membrane to continue cardiolipin synthesis. Fourth, magnesium-dependent phosphatidate cytidylyltransferase catalyzes the conversion of PA into CDP-diacylglycerol. Fifth, CDP-diacylglycerol--glycerol-3-phosphate 3-phosphatidyltransferase synthesizes phosphatidylglycerophosphate (PGP). Sixth, phosphatidylglycerophosphatase and protein-tyrosine phosphatase dephosphorylates PGP to form phosphatidylglycerol (PG). Last, cardiolipin synthase catalyzes the synthesis of cardiolipin by transferring a phosphatidyl group from a second CDP-diacylglycerol to PG. It requires a divalent metal cation cofactor.

References:
PMID 16678169, PMID 21173190, PMID 22409430, PMID 16460752, PMID 24549054, PMID 7772607, PMID 14702039, PMID 17974005